# Mannose type O-glycan biosynthesis - Cellvibrio sp. KY-GH-1
KEGG pathway ceg00515
Organism: Cellvibrio sp. KY-GH-1 (Prokaryotes > Bacteria > other Gammaproteobacteria > Cellvibrio)
The steps and any description are KEGG's general ones. This genome's genes are matched to them by orthology.
Class: Metabolism > Glycan biosynthesis and metabolism

[Reactions]
- Dolichyl phosphate D-mannose + [Protein]-L-serine => (Man)1 (Ser/Thr)1. Dolichyl phosphate D-mannose + [Protein]-L-serine <=> Dolichyl phosphate + G13027 (R07620, EC 2.4.1.109). Catalysed by dolichyl-phosphate-mannose-protein mannosyltransferase: D0C16_13125.
